One subsystem of PlantCoreMetabolism v1.3.0 (NAMlab/PlantEd), a genome-scale metabolic model of an organism or community that the file does not name: 12 reactions.

1. ASPAMINOTRANS-RXN:Aspartate aminotransferase, EC 2.6.1.1
   L-ASPARTATE + 2-KETOGLUTARATE <=> GLT + OXALACETIC_ACID  (mitochondrion)

2. ASPAMINOTRANS-RXN:Aspartate aminotransferase, EC 2.6.1.1
   L-ASPARTATE + 2-KETOGLUTARATE <=> OXALACETIC_ACID + GLT  (plastid)

3. ASPAMINOTRANS-RXN:Aspartate aminotransferase, EC 2.6.1.1
   L-ASPARTATE + 2-KETOGLUTARATE <=> OXALACETIC_ACID + GLT  (peroxisome)

4. ASPAMINOTRANS-RXN:Aspartate aminotransferase, EC 2.6.1.1
   2-KETOGLUTARATE + L-ASPARTATE <=> GLT + OXALACETIC_ACID  (cytoplasm)

5. ASPAMINOTRANS-RXN:Aspartate aminotransferase, EC 2.6.1.1
   L-ASPARTATE + 2-KETOGLUTARATE <=> GLT + OXALACETIC_ACID  (mitochondrion)

6. ASPAMINOTRANS-RXN:Aspartate aminotransferase, EC 2.6.1.1
   L-ASPARTATE + 2-KETOGLUTARATE <=> OXALACETIC_ACID + GLT  (plastid)

7. ASPAMINOTRANS-RXN:Aspartate aminotransferase, EC 2.6.1.1
   L-ASPARTATE + 2-KETOGLUTARATE <=> OXALACETIC_ACID + GLT  (peroxisome)

8. ASPAMINOTRANS-RXN:Aspartate aminotransferase, EC 2.6.1.1
   2-KETOGLUTARATE + L-ASPARTATE <=> GLT + OXALACETIC_ACID  (cytoplasm)

9. ASPAMINOTRANS-RXN:Aspartate aminotransferase, EC 2.6.1.1
   L-ASPARTATE + 2-KETOGLUTARATE <=> GLT + OXALACETIC_ACID  (mitochondrion)

10. ASPAMINOTRANS-RXN:Aspartate aminotransferase, EC 2.6.1.1
   L-ASPARTATE + 2-KETOGLUTARATE <=> OXALACETIC_ACID + GLT  (plastid)

11. ASPAMINOTRANS-RXN:Aspartate aminotransferase, EC 2.6.1.1
   L-ASPARTATE + 2-KETOGLUTARATE <=> OXALACETIC_ACID + GLT  (peroxisome)

12. ASPAMINOTRANS-RXN:Aspartate aminotransferase, EC 2.6.1.1
   2-KETOGLUTARATE + L-ASPARTATE <=> GLT + OXALACETIC_ACID  (cytoplasm)

Subsystem: glutamatedegradationII